One subsystem of Lactobacillus salivarius strain JCM 1230 (Tjmoutinho/Lactobacillus), a genome-scale metabolic model of Ligilactobacillus salivarius: 4 reactions and 1 gene.
The model file names no subsystems; reactions are grouped by the subsystem or pathway that their identifiers have in BiGG, VMH, KEGG or MetaCyc, so a group may be only a fragment of its pathway.

- S-Adenosyl-L-methionine + Cycloartenol <=> S-Adenosyl-homocysteine + H+ + 24-Methylenecycloartanol in the cytosol. rxn07312 (EC 2.1.1.41), encoded by 1624__SBML_DOT1SBML_DOT__peg_._318.
- S-Adenosyl-L-methionine + Zymosterol <=> S-Adenosyl-homocysteine + H+ + Fecosterol in the cytosol. S-Adenosyl-L-methionine:zymosterol C-methyltransferase (EC 2.1.1.41), encoded by 1624__SBML_DOT1SBML_DOT__peg_._318.
- Lanosterol => Squalene 2,3-oxide in the cytosol. (S)-2,3-Epoxysqualene mutase (cyclizing, lanosterol-forming) (EC 5.4.99.7), no gene assigned.
- H2O + NADP + Squalene 2,3-oxide => NADPH + O2 + H+ + Supraene in the cytosol. squalene,NADPH:oxygen oxidoreductase (2,3-epoxidizing) (EC 1.14.13.132, 1.14.99.7), no gene assigned.

Subsystem: Steroid biosynthesis